AGORA2 Staphylococcus aureus M1119: Heme synthesis
Organism: Staphylococcus aureus M1119
10 reactions and 10 genes.

- L-Glutamate 1-semialdehyde <-> 5-Amino-4-oxopentanoate in the cytosol. glutamate-1-semialdehyde aminotransferase (EC 5.4.3.8), encoded by U5U_RS15490 or U5U_RS16610.
- 2 5-Amino-4-oxopentanoate -> 2 H2O + H+ + Porphobilinogen in the cytosol. Porphobilinogen Synthase (EC 4.2.1.24), encoded by U5U_RS15495.
- H2O + 4 Porphobilinogen -> Hydroxymethylbilane + 4 Ammonium in the cytosol. Hydroxymethylbilane Synthase (EC 2.5.1.61, 4.3.1.8), encoded by U5U_RS15505.
- Hydroxymethylbilane -> H2O + Uroporphyrinogen III in the cytosol. Uroporphyrinogen-Iii Synthase (EC 4.2.1.75), encoded by U5U_RS15500.
- 4 H+ + Uroporphyrinogen III -> 4 CO2 + Coproporphyrinogen III in the cytosol. Uroporphyrinogen Decarboxylase (Uroporphyrinogen Iii) (EC 4.1.1.37), encoded by U5U_RS16325.
- Coproporphyrinogen III + 2 H+ + O2 -> 2 CO2 + 2 H2O + Protoporphyrinogen IX in the cytosol. Coproporphyrinogen Oxidase (O2 Required) (EC 1.3.3.3), encoded by U5U_RS15125.
- 3 O2 + 2 Protoporphyrinogen IX -> 6 H2O + 2 Protoporphyrin in the cytosol. protoporphyrin hydrolase (EC 1.3.3.4), encoded by U5U_RS16315.
- Fe2+ + Protoporphyrin -> 2 H+ + Protoheme in the cytosol. Ferrochelatase, Cytosol, encoded by U5U_RS16320.
- Farnesyl diphosphate + H2O + Protoheme -> Heme O + Diphosphate in the cytosol. Heme O synthase (EC 2.5.1.-), encoded by U5U_RS12445.
- UroporphyrinogenI + 4 H+ -> 4 CO2 + Coproporphyrinogen I in the cytosol. uroporphyrinogen decarboxylase (uroporphyrinogen I) (EC 4.1.1.37), encoded by U5U_RS16325.

Genes: U5U_RS15125, U5U_RS16320, U5U_RS15490, U5U_RS16610, U5U_RS12445, U5U_RS15505, U5U_RS15495, U5U_RS16315, U5U_RS15500, U5U_RS16325